AGORA2 Enterococcus faecalis T5: Glycolysis/gluconeogenesis
Organism: Enterococcus faecalis T5
30 reactions and 34 genes.

1. 6-phospho-beta-glucosidase (6PHBG), EC 3.2.1.86
   H2O + Salicin 6-phosphate → 2-(Hydroxymethyl)phenol + D-Glucose 6-phosphate  (cytosol)
   Genes: WMS_RS11220 or WMS_RS09785 or WMS_RS05425 or genA [WMS_RS05515] or WMS_RS10610 or WMS_RS05420 or WMS_RS03755 or WMS_RS14785

2. alpha-D-Glucose 6-phosphate ketol-isomerase (G6PI), EC 5.3.1.9
   D-Glucose 6-phosphate ⇌ beta-D-glucose 6-phosphate  (cytosol)
   Genes: WMS_RS10640

3. beta-D-Glucose 6-phosphate ketol-isomerase (G6PI3), EC 5.3.1.9
   beta-D-glucose 6-phosphate ⇌ D-Fructose 6-phosphate  (cytosol)
   Genes: WMS_RS10640

4. Phosphofructokinase (PFK), EC 2.7.1.11
   ATP + D-Fructose 6-phosphate → ADP + D-Fructose 1,6-bisphosphate + H+  (cytosol)
   Genes: 1169293.3.1110_22.peg

5. Fructose-Bisphosphate Aldolase (FBA), EC 4.1.2.13
   D-Fructose 1,6-bisphosphate ⇌ Dihydroxyacetone phosphate + Glyceraldehyde 3-phosphate  (cytosol)
   Genes: 1169293.3.1228_5.peg

6. Triose-Phosphate Isomerase (TPI), EC 5.3.1.1
   Dihydroxyacetone phosphate ⇌ Glyceraldehyde 3-phosphate  (cytosol)
   Genes: 1169293.3.1875_45.peg

7. Glyceraldehyde-3-Phosphate Dehydrogenase (GAPD), EC 1.2.1.12, 1.2.1.59
   Glyceraldehyde 3-phosphate + NAD+ + phosphate ⇌ 3-Phospho-D-glyceroyl phosphate + H+ + NADH  (cytosol)

8. Phosphoglycerate Kinase (PGK), EC 2.7.2.3
   3-Phospho-D-glycerate + ATP ⇌ 3-Phospho-D-glyceroyl phosphate + ADP  (cytosol)
   Genes: 1169293.3.1876_30.peg

9. Fructose-Bisphosphatase (FBP), EC 3.1.3.11
   D-Fructose 1,6-bisphosphate + H2O → D-Fructose 6-phosphate + phosphate  (cytosol)
   Genes: 1169293.3.1483_9.peg

10. Glucose-6-Phosphate Isomerase (PGI), EC 5.3.1.9
   D-Glucose 6-phosphate ⇌ D-Fructose 6-phosphate  (cytosol)
   Genes: 1169293.3.1469_27.peg

11. phosphoglucomutase (PGMT2), EC 5.4.2.2
   beta D-Glucose 1-phosphate ⇌ beta-D-glucose 6-phosphate  (cytosol)
   Genes: pgmB [WMS_RS03460] or pgmB [WMS_RS08020]

12. Phosphoglucomutase (PGMT), EC 5.4.2.2, 5.4.2.5, 5.4.2.8
   D-Glucose 1-phosphate ⇌ D-Glucose 6-phosphate  (cytosol)

13. Salicin 6 phosphate glucohydrolase (6PHBG2), EC 3.2.1.86
   H2O + Salicin 6-phosphate → 2-(Hydroxymethyl)phenol + beta-D-glucose 6-phosphate  (cytosol)
   Genes: WMS_RS09785 or WMS_RS05425 or WMS_RS11220 or WMS_RS14785 or WMS_RS05420 or WMS_RS03755 or WMS_RS10610 or genA [WMS_RS05515]

14. Arbutin 6-phosphate glucohydrolase (AB6PGH), EC 3.2.1.86
   Arbutin 6-phosphate + H2O → D-Glucose 6-phosphate + Hydroquinone  (cytosol)
   Genes: WMS_RS14785 or WMS_RS05420 or WMS_RS03755 or WMS_RS10610 or genA [WMS_RS05515] or WMS_RS09785 or WMS_RS05425 or WMS_RS11220

15. Arbutin 6-phosphate glucohydrolase (AB6PGH2), EC 3.2.1.86
   Arbutin 6-phosphate + H2O → beta-D-glucose 6-phosphate + Hydroquinone  (cytosol)
   Genes: WMS_RS10610 or genA [WMS_RS05515] or WMS_RS14785 or WMS_RS05420 or WMS_RS03755 or WMS_RS09785 or WMS_RS05425 or WMS_RS11220

16. Acetyl Coenzyme A Synthetase (ACS), EC 6.2.1.1
   Acetate + ATP + CoA → Acetyl-CoA + AMP + Diphosphate  (cytosol)

17. pyruvate dehydrogenase (dihydrolipoamide) reversible (PDHbr), EC 2.3.1.12
   S-Acetyldihydrolipoamide + CoA ⇌ Acetyl-CoA + dihydrolipoamide  (cytosol)
   Genes: WMS_RS10335

18. pyruvate dehydrogenase (dihydrolipoamide dehydrogenase) (PDHc), EC 1.8.1.4
   dihydrolipoamide + NAD+ → H+ + lipoamide + NADH  (cytosol)
   Genes: lpdA [WMS_RS11475] or lpdA [WMS_RS10340] or WMS_RS07035

19. alcohol dehydrogenase (ethanol) (ALCD2x), EC 1.1.1.1, 1.1.1.71
   Ethanol + NAD+ ⇌ Acetaldehyde + H+ + NADH  (cytosol)
   Genes: adhP [WMS_RS12250] or adhE [WMS_RS07745] or WMS_RS11355

20. 6-phospho-beta-glucosidase (BGLA1), EC 3.2.1.86
   6-Phospho-beta-D-glucosyl-(1,4)-D-glucose + H2O → D-Glucose 6-phosphate + D-glucose  (cytosol)
   Genes: WMS_RS09785 or WMS_RS05425 or WMS_RS11220 or WMS_RS14785 or WMS_RS05420 or WMS_RS03755 or WMS_RS10610 or genA [WMS_RS05515]

21. aldose 1-epimerase (glucose), reversible (GALM1r), EC 5.1.3.3
   beta D-glucose ⇌ D-glucose  (cytosol)
   Genes: WMS_RS08015 or galM [WMS_RS08940]

22. Hexokinase (D-Glucose:ATP) (HEX1), EC 2.7.1.1, 2.7.1.2
   ATP + D-glucose → ADP + D-Glucose 6-phosphate + H+  (cytosol)
   Genes: WMS_RS15660

23. Enolase (ENO), EC 4.2.1.11
   D-Glycerate 2-phosphate ⇌ H2O + Phosphoenolpyruvate  (cytosol)
   Genes: 1169293.3.1874_3.peg

24. Pyruvate Kinase (PYK), EC 2.7.1.40
   ADP + H+ + Phosphoenolpyruvate → ATP + Pyruvate  (cytosol)
   Genes: 1169293.3.1111_36.peg

25. L-Lactate Dehydrogenase (LDH_L), EC 1.1.1.27
   L-lactate + NAD+ ⇌ H+ + NADH + Pyruvate  (cytosol)
   Genes: WMS_RS05245 or WMS_RS06185

26. Pyruvate,phosphate dikinase. (PPDK), EC 2.7.9.1
   ATP + phosphate + Pyruvate → AMP + H+ + Phosphoenolpyruvate + Diphosphate  (cytosol)
   Genes: ppdK [WMS_RS08640]

27. fructose-1-phosphate kinase (FRUK), EC 2.7.1.56
   ATP + D-Fructose 1-phosphate → ADP + D-Fructose 1,6-bisphosphate + H+  (cytosol)
   Genes: (pfkB [WMS_RS06440] or pfkB [WMS_RS06630]) and (pfkB [WMS_RS06440] or WMS_RS12160)

28. ATPD-glucose 6-phosphotransferase (HEXb), EC 2.7.1.1
   ATP + beta D-glucose → ADP + beta-D-glucose 6-phosphate + H+  (cytosol)
   Genes: WMS_RS15660

29. Phosphofructokinase (PFK_2), EC 2.7.1.11
   ATP + D-Tagatose 6-phosphate → ADP + H+ + D-Tagatose 1,6-biphosphate  (cytosol)
   Genes: ((pfkB [WMS_RS06440] or pfkB [WMS_RS06630]) and (WMS_RS12160 or pfkB [WMS_RS06440])) or pfkA [WMS_RS08745]

30. Phosphoglycerate Mutase (PGM), EC 5.4.2.1, 5.4.2.11, 5.4.2.12
   D-Glycerate 2-phosphate ⇌ 3-Phospho-D-glycerate  (cytosol)
   Genes: 1169293.3.365_33.peg

Genes: WMS_RS11220, WMS_RS09785, WMS_RS05425, genA, WMS_RS10610, WMS_RS05420, WMS_RS03755, WMS_RS14785, adhP, adhE, WMS_RS11355, 1169293.3.1874_3.peg, 1169293.3.1228_5.peg, 1169293.3.1483_9.peg, pfkB, WMS_RS12160, WMS_RS10640, WMS_RS08015, galM, WMS_RS15660, WMS_RS05245, WMS_RS06185, WMS_RS10335, lpdA, WMS_RS07035, 1169293.3.1110_22.peg, pfkA, 1169293.3.1469_27.peg, 1169293.3.1876_30.peg, 1169293.3.365_33.peg, pgmB, ppdK, 1169293.3.1111_36.peg, 1169293.3.1875_45.peg